KBase model GCF_000179915.2: Propanoate metabolism
Organism: Terriglobus saanensis SP1PR4
4 reactions and 2 genes.
The model file names no subsystems; reactions are grouped by the subsystem or pathway that their identifiers have in BiGG, VMH, KEGG or MetaCyc, so a group may be only a fragment of its pathway.

reaction | equation | compartment | EC | gene rule | PMID
ATP:propanoate adenylyltransferase | PPi + Propionyladenylate -> ATP + Propionate | cytosol | 6.2.1.1, 6.2.1.17 | ACIPR4_RS05720 | -
Propanoate:CoA ligase (ADP-forming) | ATP + CoA + Propionate <-> ADP + Phosphate + Propionyl-CoA | cytosol | 6.2.1.13 | ACIPR4_RS05720 | -
ATP:propanoate phosphotransferase | ATP + Propionate <-> ADP + Propionyl phosphate | cytosol | 2.7.2.1, 2.7.2.15 | ACIPR4_RS02420 | -
Propionyladenylate:CoA propionyltransferase | CoA + Propionyladenylate -> AMP + H+ + Propionyl-CoA | cytosol | 6.2.1.1, 6.2.1.17 | ACIPR4_RS05720 | -

Genes: ACIPR4_RS05720, ACIPR4_RS02420